Organism: Rattus norvegicus
Category: Metabolite Pathway / Metabolic
Propagated by homology from SMP0016126

## Description
A triglyceride (TG, triacylglycerol, TAG, or triacylglyceride) is an ester derived from glycerol and three fatty acids. Triglycerides are the main constituents of body fat in humans and other animals, as well as vegetable fat. They are also present in the blood to enable the bidirectional transference of adipose fat and blood glucose from the liver, and are a major component of human skin oils. (Wikipedia) De novo biosynthesis of triglycerides is also known as the phosphatidic acid pathway, and it is mainly associated with the liver and adipose tissue. All membrane-localized enzymes are coloured dark green in the image. First, dihydroxyacetone phosphate (or glycerone phosphate) from glycolysis is used by the cytosolic enzyme glycerol-3-phosphate dehydrogenase [NAD(+)] to synthesize sn-glycerol 3-phosphate. Second, the mitochondrial outer membrane enzyme glycerol-3-phosphate acyltransferase esterifies an acyl-group to the sn-1 position of sn-glycerol 3-phosphate to form 1-acyl-sn-glycerol 3-phosphate (lysophosphatidic acid or LPA). The next three steps are localized to the endoplasmic reticulum membrane. The enzyme 1-acyl-sn-glycerol-3-phosphate acyltransferase converts LPA into phosphatidic acid (1,2-diacyl-sn-glycerol 3-phosphate) by esterifying an acyl-group to the sn-2 position of the glycerol backbone. Next, magnesium-dependent phosphatidate phosphatase catalyzes the conversion of phosphatidic acid into diacylglycerol. Last, the enzyme diacylglycerol O-acyltransferase synthesizes triacylglycerol from diacylglycerol and a fatty acyl-CoA.

## Proteins
Glycerol-3-phosphate dehydrogenase [NAD(+)], cytoplasmic (Gpd1, Q5I0F4)

## Metabolites
Arachidonyl-CoA; Coenzyme A; DG(18:3(9Z,12Z,15Z)/20:4(5Z,8Z,11Z,14Z)/0:0); Dihydroxyacetone phosphate; Glycerol 3-phosphate; Hydrogen Ion; LysoPA(18:3(9Z,12Z,15Z)/0:0); NAD; NADH; PA(18:3(9Z,12Z,15Z)/20:4(5Z,8Z,11Z,14Z)); Phosphate; TG(18:3(9Z,12Z,15Z)/20:4(5Z,8Z,11Z,14Z)/18:3(9Z,12Z,15Z))[iso3]; Water; α-Linolenoyl-CoA

## Reactions among these elements
1. Dihydroxyacetone phosphate + NADH => Glycerol 3-phosphate + NAD; enzyme: Glycerol-3-phosphate dehydrogenase [NAD(+)], cytoplasmic
2. α-Linolenoyl-CoA + Glycerol 3-phosphate => Coenzyme A + LysoPA(18:3(9Z,12Z,15Z)/0:0); enzyme: Glycerol-3-phosphate acyltransferase (Gpat2)
3. LysoPA(18:3(9Z,12Z,15Z)/0:0) + Arachidonyl-CoA => Coenzyme A + PA(18:3(9Z,12Z,15Z)/20:4(5Z,8Z,11Z,14Z)); enzyme: 1-Acyl-sn-glycerol-3-phosphate acyltransferase
4. PA(18:3(9Z,12Z,15Z)/20:4(5Z,8Z,11Z,14Z)) + Water => DG(18:3(9Z,12Z,15Z)/20:4(5Z,8Z,11Z,14Z)/0:0) + Phosphate; enzyme: Phosphatidate phosphatase
5. DG(18:3(9Z,12Z,15Z)/20:4(5Z,8Z,11Z,14Z)/0:0) + α-Linolenoyl-CoA => TG(18:3(9Z,12Z,15Z)/20:4(5Z,8Z,11Z,14Z)/18:3(9Z,12Z,15Z))[iso3] + Coenzyme A; enzyme: Diacylglycerol O-acyltransferase

## References
PMID 15057822, PMID 22673903

Pathway: De Novo Triacylglycerol Biosynthesis TG(18:3(9Z,12Z,15Z)/20:4(5Z,8Z,11Z,14Z)/18:3(9Z,12Z,15Z)) (SMP0167310)